Reactions with no subsystem in Ligilactobacillus salivarius (part 2 of 2)
Subsystem of Lactobacillus salivarius strain CCuG45735 (Tjmoutinho/Lactobacillus), a genome-scale metabolic model of Ligilactobacillus salivarius. It holds 272 reactions and 203 genes.

139. D-Mannitol-1-phosphate:NAD+ 5-oxidoreductase, EC 1.1.1.17
   NAD + D-mannitol-1-phosphate <-> NADH + H+ + D-fructose-6-phosphate  (cytosol)
   Genes: 1624__SBML_DOT?SBML_DOT__peg_._1475 or 1624__SBML_DOT?SBML_DOT__peg_._1475

140. D-mannose-6-phosphate aldose-ketose-isomerase, EC 5.3.1.8
   D-mannose-6-phosphate <-> D-fructose-6-phosphate  (cytosol)
   Genes: 1624__SBML_DOT?SBML_DOT__peg_._1470

141. D-glucose-6-phosphate aldose-ketose-isomerase, EC 5.3.1.9
   D-glucose-6-phosphate <-> D-fructose-6-phosphate  (cytosol)
   Genes: 1624__SBML_DOT?SBML_DOT__peg_._308

142. Gal-beta1->3GalNAc-beta1->4Gal-beta1->4Glc-beta1->1'Cer galactohydrolase, EC 3.2.1.23
   H2O + GA1 <-> Galactose + GA2  (cytosol)
   Genes: 1624__SBML_DOT?SBML_DOT__peg_._215

143. ATP:nucleoside-phosphate phosphotransferase, EC 2.7.4.4
   ATP + Nucleoside phosphate <-> ADP + NDP  (cytosol)
   Genes: 1624__SBML_DOT?SBML_DOT__peg_._455

144. myristoyl-lipoteichoic acid synthesis (n=24), unlinked, D-alanine substituted
   24 ATP + 24 D-Alanine + Myristoyllipoteichoic acid (n=24), linked, unsubstituted -> 24 PPi + 24 AMP + 50 H+ + Myristoyllipoteichoic acid (n=24), linked, D-alanine substituted  (cytosol)
   Genes: 1624__SBML_DOT?SBML_DOT__peg_._673

145. L-Serine hydro-lyase (adding homocysteine), EC 4.2.1.22
   L-Serine + Homocysteine <-> H2O + Cystathionine  (cytosol)
   Genes: 1624__SBML_DOT?SBML_DOT__peg_._920 or 1624__SBML_DOT?SBML_DOT__peg_._920

146. diacylglycerol kinase (n-C14:1), EC 2.7.1.107
   ATP + 1,2-Diacyl-sn-glycerol ditetradec-7-enoyl <-> ADP + 1,2-ditetradec-7-enoyl-sn-glycerol 3-phosphate  (cytosol)
   Genes: 1624__SBML_DOT?SBML_DOT__peg_._680

147. CDP-diacylglycerol synthetase (n-C14:1), EC 2.7.7.41
   CTP + 1,2-ditetradec-7-enoyl-sn-glycerol 3-phosphate <-> PPi + H+ + CDP-1,2-ditetradec-7-enoylglycerol  (cytosol)
   Genes: 1624__SBML_DOT?SBML_DOT__peg_._407

148. O3-acetyl-L-serine:thiosulfate 2-amino-2-carboxyethyltransferase (reducing, L-cysteine-forming), EC 2.5.1.47, 2.5.1.49
   H2S2O3 + O-Acetyl-L-serine + trdrd -> Acetate + H+ + Sulfite + L-Cysteine + trdox  (cytosol)
   Genes: 1624__SBML_DOT?SBML_DOT__peg_._1571

149. NADH dehydrogenase (menaquinone-8 & 0 protons), EC 1.6.5.3
   NADH + H+ + Menaquinone 8 -> NAD + Menaquinol 8  (cytosol)
   Genes: 1624__SBML_DOT?SBML_DOT__peg_._1692 or 1624__SBML_DOT?SBML_DOT__peg_._1900 or 1624__SBML_DOT?SBML_DOT__peg_._816

150. thiomorpholine-3-carboxylate:NADP+ 5,6-oxidoreductase, EC 1.5.1.25
   NADP + Thiomorpholine 3-carboxylate <-> NADPH + H+ + 3,4-Dehydrothiomorpholine-3-carboxylate  (cytosol)
   Genes: 1624__SBML_DOT?SBML_DOT__peg_._1361

151. thiomorpholine-3-carboxylate:NAD+ 5,6-oxidoreductase, EC 1.5.1.25
   NAD + Thiomorpholine 3-carboxylate <-> NADH + H+ + 3,4-Dehydrothiomorpholine-3-carboxylate  (cytosol)
   Genes: 1624__SBML_DOT?SBML_DOT__peg_._1361

152. quinone reductase, EC 1.6.5.2, 1.6.5.3
   NADH + H+ + 2-Demethylmenaquinone 8 -> NAD + 2-Demethylmenaquinol 8  (cytosol)
   Genes: 1624__SBML_DOT?SBML_DOT__peg_._1692 or 1624__SBML_DOT?SBML_DOT__peg_._1900 or 1624__SBML_DOT?SBML_DOT__peg_._816

153. rxn03185, EC 2.4.99.8
   CMP-N-acetylneuraminate + GD1a <-> CMP + H+ + GT1b  (cytosol)
   Genes: 1624__SBML_DOT?SBML_DOT__peg_._379

154. rxn02687, EC 1.1.1.379, 1.2.1.-
   NAD + (R)-Mandelate <-> NADH + H+ + Benzoylformate  (cytosol)
   Genes: 1624__SBML_DOT?SBML_DOT__peg_._148

155. ATP:sedoheptulose 1-phosphotransferase, EC 2.7.1.3
   ATP + Volemulose <-> ADP + Sedoheptulose 1-phosphate  (cytosol)
   Genes: 1624__SBML_DOT?SBML_DOT__peg_._1426

156. reduced-riboflavin:NAD+ oxidoreductase, EC 1.5.1.30, 1.5.1.41
   NADH + 2 H+ + Riboflavin <-> NAD + Reduced riboflavin  (cytosol)
   Genes: 1624__SBML_DOT?SBML_DOT__peg_._376

157. 2-Acetolactate carboxy-lyase, EC 4.1.1.5
   H+ + ALCTT -> CO2 + ACTN  (cytosol)
   Genes: 1624__SBML_DOT?SBML_DOT__peg_._1952

158. NAD kinase (dTTP), EC 2.7.1.23
   NAD + TTP <-> NADP + H+ + dTDP  (cytosol)
   Genes: 1624__SBML_DOT?SBML_DOT__peg_._1123

159. methionyl aminopeptidase
   H2O + gly-pro-L -> Glycine + L-Proline  (cytosol)
   Genes: 1624__SBML_DOT?SBML_DOT__peg_._1088 or 1624__SBML_DOT?SBML_DOT__peg_._875

160. lactate oxidation, EC 1.1.2.3
   L-Lactate + Ubiquinone-8 -> Pyruvate + Ubiquinol-8  (cytosol)
   Genes: 1624__SBML_DOT?SBML_DOT__peg_._1187 or 1624__SBML_DOT?SBML_DOT__peg_._1457 or 1624__SBML_DOT?SBML_DOT__peg_._496

161. 2-Acetolactate pyruvate-lyase (carboxylating), EC 2.2.1.6
   TPP + ALCTT <-> Pyruvate + 2-Hydroxyethyl-ThPP  (cytosol)
   Genes: 1624__SBML_DOT?SBML_DOT__peg_._1951

162. menaquinone biosynthesis protein-related, EC 2.5.1.64, 4.1.1.71, 4.1.3.-
   CO2 + Pyruvate + SHCHC -> 2-Oxoglutarate + H+ + Isochorismate  (cytosol)

163. isopentadecanoyl-Diacylglycerol kinase, EC 2.7.1.107
   ATP + 1,2-Diisopentadecanoyl-sn-glycerol <-> ADP + 1,2-diisopentadecanoyl-sn-glycerol 3-phosphate  (cytosol)
   Genes: 1624__SBML_DOT?SBML_DOT__peg_._680

164. isopentadecanoyl-phosphatidate cytidylyltransferase, EC 2.7.7.41
   CTP + 1,2-diisopentadecanoyl-sn-glycerol 3-phosphate <-> PPi + H+ + CDP-1,2-diisopentadecanoylglycerol  (cytosol)
   Genes: 1624__SBML_DOT?SBML_DOT__peg_._407

165. Biuret amidohydrolase, EC 3.5.1.84
   H2O + H+ + Biuret <-> CO2 + NH3 + Urea  (cytosol)
   Genes: 1624__SBML_DOT?SBML_DOT__peg_._203 or 1624__SBML_DOT?SBML_DOT__peg_._495

166. diacylglycerol kinase (n-C18:1), EC 2.7.1.107
   ATP + 1,2-Diacyl-sn-glycerol dioctadec-11-enoyl <-> ADP + 1,2-dioctadec-11-enoyl-sn-glycerol 3-phosphate  (cytosol)
   Genes: 1624__SBML_DOT?SBML_DOT__peg_._680

167. CDP-diacylglycerol synthetase (n-C18:1), EC 2.7.7.41
   CTP + 1,2-dioctadec-11-enoyl-sn-glycerol 3-phosphate <-> PPi + H+ + CDP-1,2-dioctadec-11-enoylglycerol  (cytosol)
   Genes: 1624__SBML_DOT?SBML_DOT__peg_._407

168. diacylglycerol kinase (n-C16:0), EC 2.7.1.107
   ATP + 1,2-Diacyl-sn-glycerol dihexadecanoyl <-> ADP + 1,2-dihexadecanoyl-sn-glycerol 3-phosphate  (cytosol)
   Genes: 1624__SBML_DOT?SBML_DOT__peg_._680

169. CDP-diacylglycerol synthetase (n-C16:0), EC 2.7.7.41
   CTP + 1,2-dihexadecanoyl-sn-glycerol 3-phosphate <-> PPi + H+ + CDP-1,2-dihexadecanoylglycerol  (cytosol)
   Genes: 1624__SBML_DOT?SBML_DOT__peg_._407

170. isopentadecanoyl-lipoteichoic acid synthesis (n=24), unlinked, D-alanine substituted
   24 ATP + 24 D-Alanine + Isopentadecanoyllipoteichoic acid (n=24), linked, unsubstituted -> 24 PPi + 24 AMP + 48 H+ + Isopentadecanoyllipoteichoic acid (n=24), linked, D-alanine substituted  (cytosol)
   Genes: 1624__SBML_DOT?SBML_DOT__peg_._673

171. 14-methyl-trans-pentadec-2-enoyl-ACP:NAD+ oxidoreductase (A-specific), EC 1.3.1.0
   NADH + H+ + 14-methyl-trans-pentadec-2-enoyl-ACP -> NAD + 14-methyl-pentadecanoyl-ACP  (cytosol)
   Genes: 1624__SBML_DOT?SBML_DOT__peg_._306

172. Undecaprenyl-diphospho-N-acetylmuramoyl-(N-acetylglucosamine)-, EC 6.3.1.2
   ATP + NH3 + Undecaprenyl-diphospho-N-acetylmuramoyl-(N-acetylglucosamine)-L-alanyl-D-glutamyl-L-lysyl-D-alanyl-D-alanine -> ADP + Phosphate + H+ + Undecaprenyl-diphospho-N-acetylmuramoyl-(N-acetylglucosamine)-L-alanyl-D-glutaminyl-L-lysyl-D-alanyl-D-alanine  (cytosol)
   Genes: 1624__SBML_DOT?SBML_DOT__peg_._400

173. 10-methyl-trans-undec-2-enoyl-ACP:NAD+ oxidoreductase (A-specific), EC 1.3.1.0
   NADH + H+ + 10-methyl-trans-undec-2-enoyl-ACP -> NAD + 10-methyl-undecanoyl-ACP  (cytosol)
   Genes: 1624__SBML_DOT?SBML_DOT__peg_._306

174. 10-methyl-undecanoyl-ACP:malonyl-[acyl-carrier-protein] C-acyltransferase (decarboxylating), EC 2.3.1.0
   Malonyl-acyl-carrierprotein- + 10-methyl-undecanoyl-ACP -> CO2 + ACP + 12-methyl-3-oxo-tridecanoyl-ACP  (cytosol)
   Genes: (1624__SBML_DOT?SBML_DOT__peg_._1076 or 1624__SBML_DOT?SBML_DOT__peg_._296) and 1624__SBML_DOT?SBML_DOT__peg_._300

175. 6-methyl-trans-hept-2-enoyl-ACP:NAD+ oxidoreductase (A-specific), EC 1.3.1.0
   NADH + H+ + 6-methyl-trans-hept-2-enoyl-ACP -> NAD + 6-methyl-heptanoyl-ACP  (cytosol)
   Genes: 1624__SBML_DOT?SBML_DOT__peg_._306

176. 6-methyl-heptanoyl-ACP:malonyl-[acyl-carrier-protein] C-acyltransferase (decarboxylating), EC 2.3.1.0
   Malonyl-acyl-carrierprotein- + 6-methyl-heptanoyl-ACP -> CO2 + ACP + 8-methyl-3-oxo-nonanoyl-ACP  (cytosol)
   Genes: (1624__SBML_DOT?SBML_DOT__peg_._1076 or 1624__SBML_DOT?SBML_DOT__peg_._296) and 1624__SBML_DOT?SBML_DOT__peg_._300

177. guanylate kinase (GMP:dATP)
   H+ + dATP + GMP <-> GDP + dADP  (cytosol)
   Genes: 1624__SBML_DOT?SBML_DOT__peg_._455

178. rxn03282, EC 1.1.1.1
   NAD + 5beta-Cholestane-3alpha,7alpha,26-triol <-> NADH + H+ + 3alpha,7alpha-Dihydroxy-5beta-cholestan-26-al  (cytosol)
   Genes: 1624__SBML_DOT?SBML_DOT__peg_._1250 or 1624__SBML_DOT?SBML_DOT__peg_._1251 or 1624__SBML_DOT?SBML_DOT__peg_._1576 or 1624__SBML_DOT?SBML_DOT__peg_._1751 or 1624__SBML_DOT?SBML_DOT__peg_._1860

179. RNA transcription
   -> RNA transcription  (cytosol)
   Genes: 1624__SBML_DOT?SBML_DOT__peg_._1261 and 1624__SBML_DOT?SBML_DOT__peg_._30 and 1624__SBML_DOT?SBML_DOT__peg_._31 and 1624__SBML_DOT?SBML_DOT__peg_._412 and 1624__SBML_DOT?SBML_DOT__peg_._471 and 1624__SBML_DOT?SBML_DOT__peg_._694 and 1624__SBML_DOT?SBML_DOT__peg_._8 and 1624__SBML_DOT?SBML_DOT__peg_._932 and 1624__SBML_DOT?SBML_DOT__peg_._933

180. alpha-D-Hexose 1-phosphate 1,6-phosphomutase, EC 5.4.2.2
   alpha-D-Hexose 1-phosphate <-> alpha-D-Hexose 6-phosphate  (cytosol)
   Genes: 1624__SBML_DOT?SBML_DOT__peg_._1098

181. Acetyl-CoA:maltose O-acetyltransferase, EC 2.3.1.79
   Acetyl-CoA + Maltose -> CoA + Acetyl-maltose  (cytosol)
   Genes: 1624__SBML_DOT?SBML_DOT__peg_._710

182. isotetradecanoyl-lipoteichoic acid synthesis (n=24), unlinked, D-alanine substituted
   24 ATP + 24 D-Alanine + Isotetradecanoyllipoteichoic acid (n=24), linked, unsubstituted -> 24 PPi + 24 AMP + 48 H+ + Isotetradecanoyllipoteichoic acid (n=24), linked, D-alanine substituted  (cytosol)
   Genes: 1624__SBML_DOT?SBML_DOT__peg_._673

183. aminopeptidase, EC 3.4.13.18
   H2O + Ala-Leu -> L-Alanine + L-Leucine  (cytosol)
   Genes: 1624__SBML_DOT?SBML_DOT__peg_._1088 or 1624__SBML_DOT?SBML_DOT__peg_._875

184. Secondary_alcohol:NAD+ oxidoreductase, EC 1.1.1.1
   NAD + Secondary alcohol <-> NADH + H+ + Ketone  (cytosol)
   Genes: 1624__SBML_DOT?SBML_DOT__peg_._1250 or 1624__SBML_DOT?SBML_DOT__peg_._1251 or 1624__SBML_DOT?SBML_DOT__peg_._1576 or 1624__SBML_DOT?SBML_DOT__peg_._1751 or 1624__SBML_DOT?SBML_DOT__peg_._1860

185. Protein biosynthesis
   -> Protein biosynthesis  (cytosol)
   Genes: (1624__SBML_DOT?SBML_DOT__peg_._1062 or 1624__SBML_DOT?SBML_DOT__peg_._390) and (1624__SBML_DOT?SBML_DOT__peg_._1274 or 1624__SBML_DOT?SBML_DOT__peg_._1695) and 1624__SBML_DOT?SBML_DOT__peg_._1057 and 1624__SBML_DOT?SBML_DOT__peg_._1058 and 1624__SBML_DOT?SBML_DOT__peg_._1066 and 1624__SBML_DOT?SBML_DOT__peg_._1067 and 1624__SBML_DOT?SBML_DOT__peg_._1168 and 1624__SBML_DOT?SBML_DOT__peg_._1169 and 1624__SBML_DOT?SBML_DOT__peg_._1170 and 1624__SBML_DOT?SBML_DOT__peg_._1175 and 1624__SBML_DOT?SBML_DOT__peg_._1180 and 1624__SBML_DOT?SBML_DOT__peg_._1191 and 1624__SBML_DOT?SBML_DOT__peg_._1254 and 1624__SBML_DOT?SBML_DOT__peg_._1255 and 1624__SBML_DOT?SBML_DOT__peg_._1260 and 1624__SBML_DOT?SBML_DOT__peg_._1262 and 1624__SBML_DOT?SBML_DOT__peg_._1263 and 1624__SBML_DOT?SBML_DOT__peg_._1264 and 1624__SBML_DOT?SBML_DOT__peg_._1268 and 1624__SBML_DOT?SBML_DOT__peg_._1269 and 1624__SBML_DOT?SBML_DOT__peg_._1270 and 1624__SBML_DOT?SBML_DOT__peg_._1271 and 1624__SBML_DOT?SBML_DOT__peg_._1272 and 1624__SBML_DOT?SBML_DOT__peg_._1273 and 1624__SBML_DOT?SBML_DOT__peg_._1275 and 1624__SBML_DOT?SBML_DOT__peg_._1276 and 1624__SBML_DOT?SBML_DOT__peg_._1277 and 1624__SBML_DOT?SBML_DOT__peg_._1278 and 1624__SBML_DOT?SBML_DOT__peg_._1279 and 1624__SBML_DOT?SBML_DOT__peg_._1280 and 1624__SBML_DOT?SBML_DOT__peg_._1281 and 1624__SBML_DOT?SBML_DOT__peg_._1282 and 1624__SBML_DOT?SBML_DOT__peg_._1283 and 1624__SBML_DOT?SBML_DOT__peg_._1284 and 1624__SBML_DOT?SBML_DOT__peg_._1285 and 1624__SBML_DOT?SBML_DOT__peg_._1286 and 1624__SBML_DOT?SBML_DOT__peg_._1287 and 1624__SBML_DOT?SBML_DOT__peg_._1288 and 1624__SBML_DOT?SBML_DOT__peg_._16 and 1624__SBML_DOT?SBML_DOT__peg_._18 and 1624__SBML_DOT?SBML_DOT__peg_._182 and 1624__SBML_DOT?SBML_DOT__peg_._1954 and 1624__SBML_DOT?SBML_DOT__peg_._236 and 1624__SBML_DOT?SBML_DOT__peg_._285 and 1624__SBML_DOT?SBML_DOT__peg_._33 and 1624__SBML_DOT?SBML_DOT__peg_._34 and 1624__SBML_DOT?SBML_DOT__peg_._340 and 1624__SBML_DOT?SBML_DOT__peg_._342 and 1624__SBML_DOT?SBML_DOT__peg_._343 and 1624__SBML_DOT?SBML_DOT__peg_._353 and 1624__SBML_DOT?SBML_DOT__peg_._357 and 1624__SBML_DOT?SBML_DOT__peg_._459 and 1624__SBML_DOT?SBML_DOT__peg_._465 and 1624__SBML_DOT?SBML_DOT__peg_._476 and 1624__SBML_DOT?SBML_DOT__peg_._482 and 1624__SBML_DOT?SBML_DOT__peg_._483 and 1624__SBML_DOT?SBML_DOT__peg_._484 and 1624__SBML_DOT?SBML_DOT__peg_._523 and 1624__SBML_DOT?SBML_DOT__peg_._535 and 1624__SBML_DOT?SBML_DOT__peg_._54 and 1624__SBML_DOT?SBML_DOT__peg_._546 and 1624__SBML_DOT?SBML_DOT__peg_._590 and 1624__SBML_DOT?SBML_DOT__peg_._591 and 1624__SBML_DOT?SBML_DOT__peg_._62 and 1624__SBML_DOT?SBML_DOT__peg_._635 and 1624__SBML_DOT?SBML_DOT__peg_._636 and 1624__SBML_DOT?SBML_DOT__peg_._696 and 1624__SBML_DOT?SBML_DOT__peg_._697 and 1624__SBML_DOT?SBML_DOT__peg_._742 and 1624__SBML_DOT?SBML_DOT__peg_._744 and 1624__SBML_DOT?SBML_DOT__peg_._832 and 1624__SBML_DOT?SBML_DOT__peg_._863 and 1624__SBML_DOT?SBML_DOT__peg_._868 and 1624__SBML_DOT?SBML_DOT__peg_._9 and 1624__SBML_DOT?SBML_DOT__peg_._902

186. isohexadecanoyl-Diacylglycerol kinase, EC 2.7.1.107
   ATP + 1,2-Diisohexadecanoyl-sn-glycerol <-> ADP + 1,2-diisohexadecanoyl-sn-glycerol 3-phosphate  (cytosol)
   Genes: 1624__SBML_DOT?SBML_DOT__peg_._680

187. isohexadecanoyl-phosphatidate cytidylyltransferase, EC 2.7.7.41
   CTP + 1,2-diisohexadecanoyl-sn-glycerol 3-phosphate <-> PPi + H+ + CDP-1,2-diisohexadecanoylglycerol  (cytosol)
   Genes: 1624__SBML_DOT?SBML_DOT__peg_._407

188. palmitoyl-lipoteichoic acid synthesis (n=24), unlinked, D-alanine substituted
   24 ATP + 24 D-Alanine + Palmitoyllipoteichoic acid (n=24), linked, unsubstituted -> 24 PPi + 24 AMP + 48 H+ + Palmitoyllipoteichoic acid (n=24), linked, D-alanine substituted  (cytosol)
   Genes: 1624__SBML_DOT?SBML_DOT__peg_._673

189. isohexadecanoyl-lipoteichoic acid synthesis (n=24), unlinked, D-alanine substituted
   24 ATP + 24 D-Alanine + Isohexadecanoyllipoteichoic acid (n=24), linked, unsubstituted -> 24 PPi + 24 AMP + 48 H+ + Isohexadecanoyllipoteichoic acid (n=24), linked, D-alanine substituted  (cytosol)
   Genes: 1624__SBML_DOT?SBML_DOT__peg_._673

190. UDPglucosamine 4-epimerase, EC 5.1.3.16
   UDP-glucosamine <-> UDP-galactosamine  (cytosol)
   Genes: 1624__SBML_DOT?SBML_DOT__peg_._1364 or 1624__SBML_DOT?SBML_DOT__peg_._220 or 1624__SBML_DOT?SBML_DOT__peg_._752

191. 3-Phospho-D-glyceroyl phosphate phosphohydrolase, EC 3.6.1.7
   H2O + 1,3-Bisphospho-D-glycerate -> Phosphate + H+ + 3-Phosphoglycerate  (cytosol)
   Genes: 1624__SBML_DOT?SBML_DOT__peg_._368

192. Arbutin 6-phosphate glucohydrolase, EC 3.2.1.86
   H2O + Arbutin-6P <-> D-glucose-6-phosphate + Quinol  (cytosol)
   Genes: 1624__SBML_DOT?SBML_DOT__peg_._1713 or 1624__SBML_DOT?SBML_DOT__peg_._1714

193. 6-phospho-beta-glucosidase
   H2O + Salicin-6P -> D-glucose-6-phosphate + Saligenin  (cytosol)
   Genes: 1624__SBML_DOT?SBML_DOT__peg_._1713 or 1624__SBML_DOT?SBML_DOT__peg_._1714

194. ATP:erythritol 4-phosphotransferase, EC 2.7.1.27
   ATP + Phycite <-> ADP + D-Erythritol 4-phosphate  (cytosol)
   Genes: 1624__SBML_DOT?SBML_DOT__peg_._1639

195. 3-Oxooctodecanoyl-ACP:malonyl-[acyl-carrier-protein] C-acyltransferase (decarboxylating), EC 2.3.1.0
   hexadecanoyl-acp + Malonyl-acyl-carrierprotein- -> CO2 + ACP + 3-Oxooctodecanoyl-ACP  (cytosol)
   Genes: (1624__SBML_DOT?SBML_DOT__peg_._1076 or 1624__SBML_DOT?SBML_DOT__peg_._296) and 1624__SBML_DOT?SBML_DOT__peg_._300

196. rxn04132
   H2O + 5-Hydroxyisourate -> CO2 + H+ + (R)-Allantoin  (cytosol)

197. L-Lactate dehydrogenase (menaquinone), EC 1.1.2.3
   L-Lactate + Menaquinone 8 -> Pyruvate + Menaquinol 8  (cytosol)
   Genes: 1624__SBML_DOT?SBML_DOT__peg_._1187 or 1624__SBML_DOT?SBML_DOT__peg_._1457 or 1624__SBML_DOT?SBML_DOT__peg_._496

198. ATP:viomycin O-phosphotransferase, EC 2.7.1.103
   ATP + Viomycin <-> ADP + H+ + O-Phosphoviomycin  (cytosol)
   Genes: 1624__SBML_DOT?SBML_DOT__peg_._680

199. anteisopentadecanoyl-Diacylglycerol kinase, EC 2.7.1.107
   ATP + 1,2-Dianteisopentadecanoyl-sn-glycerol <-> ADP + 1,2-dianteisopentadecanoyl-sn-glycerol 3-phosphate  (cytosol)
   Genes: 1624__SBML_DOT?SBML_DOT__peg_._680

200. anteisopentadecanoyl-phosphatidate cytidylyltransferase, EC 2.7.7.41
   CTP + 1,2-dianteisopentadecanoyl-sn-glycerol 3-phosphate <-> PPi + H+ + CDP-1,2-dianteisopentadecanoylglycerol  (cytosol)
   Genes: 1624__SBML_DOT?SBML_DOT__peg_._407

201. anteisopentadecanoyl-lipoteichoic acid synthesis (n=24), unlinked, D-alanine substituted
   24 ATP + 24 D-Alanine + Anteisopentadecanoyllipoteichoic acid (n=24), linked, unsubstituted -> 24 PPi + 24 AMP + 47 H+ + Anteisopentadecanoyllipoteichoic acid (n=24), linked, D-alanine substituted  (cytosol)
   Genes: 1624__SBML_DOT?SBML_DOT__peg_._673

202. ATP:protein-L-histidine N(pi)-phosphotransferase, EC 2.7.13.1
   ATP + Protein histidine <-> ADP + H+ + Protein N-pros-phosphohistidine  (cytosol)
   Genes: 1624__SBML_DOT?SBML_DOT__peg_._1143 or 1624__SBML_DOT?SBML_DOT__peg_._906

203. L-Serine hydro-lyase (adding homocysteine), EC 4.2.1.22
   L-Serine + Selenohomocysteine <-> H2O + Selenocystathionine  (cytosol)
   Genes: 1624__SBML_DOT?SBML_DOT__peg_._920

204. rxn06750, EC 2.4.99.8
   CMP-N-acetylneuraminate + GM2 <-> CMP + H+ + GD2  (cytosol)
   Genes: 1624__SBML_DOT?SBML_DOT__peg_._379

205. 4-methyl-trans-pent-2-enoyl-ACP:NAD+ oxidoreductase (A-specific), EC 1.3.1.0
   NADH + H+ + 4-methyl-trans-pent-2-enoyl-ACP -> NAD + 4-methyl-pentanoyl-ACP  (cytosol)
   Genes: 1624__SBML_DOT?SBML_DOT__peg_._306

206. 4-methyl-pentanoyl-ACP:malonyl-[acyl-carrier-protein] C-acyltransferase (decarboxylating), EC 2.3.1.0
   Malonyl-acyl-carrierprotein- + 4-methyl-pentanoyl-ACP -> CO2 + ACP + 6-methyl-3-oxo-heptanoyl-ACP  (cytosol)
   Genes: (1624__SBML_DOT?SBML_DOT__peg_._1076 or 1624__SBML_DOT?SBML_DOT__peg_._296) and 1624__SBML_DOT?SBML_DOT__peg_._300

207. 12-methyl-trans-tridec-2-enoyl-ACP:NAD+ oxidoreductase (A-specific), EC 1.3.1.0
   NADH + H+ + 12-methyl-trans-tridec-2-enoyl-ACP -> NAD + 12-methyl-tridecanoyl-ACP  (cytosol)
   Genes: 1624__SBML_DOT?SBML_DOT__peg_._306

208. 12-methyl-tridecanoyl-ACP:malonyl-[acyl-carrier-protein] C-acyltransferase (decarboxylating), EC 2.3.1.0
   Malonyl-acyl-carrierprotein- + 12-methyl-tridecanoyl-ACP -> CO2 + ACP + 14-methyl-3-oxo-pentadecanoyl-ACP  (cytosol)
   Genes: (1624__SBML_DOT?SBML_DOT__peg_._1076 or 1624__SBML_DOT?SBML_DOT__peg_._296) and 1624__SBML_DOT?SBML_DOT__peg_._300

209. [Protein]-L-serine epimerase, EC 5.1.1.16
   Protein serine <-> [Protein]-D-serine  (cytosol)
   Genes: 1624__SBML_DOT?SBML_DOT__peg_._615

210. CMP-N-acetylneuraminate:alpha-N-acetylneuraminyl-2,3-beta-D-galactoside alpha-2,8-N-acetylneuraminyltransferase, EC 2.4.99.8
   CMP-N-acetylneuraminate + alpha-N-Acetylneuraminyl-2,3-beta-D-galactosyl-R <-> CMP + H+ + alpha-N-Acetylneuraminyl-2,8-alpha-N-acetylneuraminyl-2,3-beta-D- galactosyl-R  (cytosol)
   Genes: 1624__SBML_DOT?SBML_DOT__peg_._379

211. S-Methyl-3-phospho-1-thio-D-glycerate phosphohydrolase, EC 3.1.3.14
   H2O + S-Methyl-3-phospho-1-thio-D-glycerate <-> Phosphate + H+ + S-Methyl-1-thio-D-glycerate  (cytosol)
   Genes: 1624__SBML_DOT?SBML_DOT__peg_._1359

212. Lysolecithin 2,3-acylmutase, EC 5.4.1.1
   3-Lysolecithin <-> 2-Lysolecithin  (cytosol)
   Genes: 1624__SBML_DOT?SBML_DOT__peg_._1012 or 1624__SBML_DOT?SBML_DOT__peg_._980

213. 3-Hydroxy-2-methylpropanoate:NAD+ oxidoreductase, EC 1.1.1.31
   NAD + 3-Hydroxyisobutyrate <-> NADH + H+ + 3-Oxo-2-methylpropanoate  (cytosol)
   Genes: 1624__SBML_DOT?SBML_DOT__peg_._1902

214. Dihydrolipoamide:NAD+ oxidoreductase, EC 1.8.1.4
   NAD + Dihydrolipoamide <-> NADH + H+ + Lipoamide  (cytosol)
   Genes: 1624__SBML_DOT?SBML_DOT__peg_._1921 or (1624__SBML_DOT?SBML_DOT__peg_._1149 or 1624__SBML_DOT?SBML_DOT__peg_._1644)

215. diacylglycerol kinase (n-C12:0), EC 2.7.1.107
   ATP + 1,2-Diacyl-sn-glycerol didodecanoyl <-> ADP + 1,2-didodecanoyl-sn-glycerol 3-phosphate  (cytosol)
   Genes: 1624__SBML_DOT?SBML_DOT__peg_._680

216. CDP-diacylglycerol synthetase (n-C12:0), EC 2.7.7.41
   CTP + 1,2-didodecanoyl-sn-glycerol 3-phosphate <-> PPi + H+ + CDP-1,2-didodecanoylglycerol  (cytosol)
   Genes: 1624__SBML_DOT?SBML_DOT__peg_._407

217. 6-phospho-beta-D-glucosyl-(1->4)-D-glucose 6-phosphoglucohydrolase, EC 3.2.1.86
   H2O + cellobiose 6-phoshate -> D-Glucose + D-glucose-6-phosphate  (cytosol)
   Genes: (1624__SBML_DOT?SBML_DOT__peg_._1713 or 1624__SBML_DOT?SBML_DOT__peg_._1714) or (1624__SBML_DOT?SBML_DOT__peg_._1713 or 1624__SBML_DOT?SBML_DOT__peg_._1714)

218. 8-methyl-trans-non-2-enoyl-ACP:NAD+ oxidoreductase (A-specific), EC 1.3.1.0
   NADH + H+ + 8-methyl-trans-non-2-enoyl-ACP -> NAD + 8-methyl-nonanoyl-ACP  (cytosol)
   Genes: 1624__SBML_DOT?SBML_DOT__peg_._306

219. 8-methyl-nonanoyl-ACP:malonyl-[acyl-carrier-protein] C-acyltransferase (decarboxylating), EC 2.3.1.0
   Malonyl-acyl-carrierprotein- + 8-methyl-nonanoyl-ACP -> CO2 + ACP + 10-methyl-3-oxo-undecanoyl-ACP  (cytosol)
   Genes: (1624__SBML_DOT?SBML_DOT__peg_._1076 or 1624__SBML_DOT?SBML_DOT__peg_._296) and 1624__SBML_DOT?SBML_DOT__peg_._300

220. Undecaprenyl-diphospho-N-acetylmuramoyl-(N-acetylglucosamine)-, EC 6.3.1.2
   ATP + NH3 + Undecaprenyl-diphospho-N-acetylmuramoyl--N-acetylglucosamine-L-ala-D-glu-meso-2-6-diaminopimeloyl-D-ala-D-ala -> ADP + Phosphate + H+ + Undecaprenyl-diphospho-N-acetylmuramoyl-(N-acetylglucosamine)-L-alanyl-D-glutaminyl-meso-2,6-diaminopimeloyl-D-alanyl-D-alanine  (cytosol)
   Genes: 1624__SBML_DOT?SBML_DOT__peg_._400

221. adenylate kinase (Inorganic triphosphate)
   AMP + Triphosphate <-> ADP + PPi  (cytosol)
   Genes: 1624__SBML_DOT?SBML_DOT__peg_._1266

222. rxn04133
   H2O + 5-Hydroxyisourate -> CO2 + H+ + Allantoin  (cytosol)

223. Acetamide amidohydrolase, EC 3.5.1.4
   H2O + Acetamide -> NH3 + Acetate  (cytosol)
   Genes: 1624__SBML_DOT?SBML_DOT__peg_._1679

224. hydrogen peroxide reductase (thioredoxin), EC 1.11.1.-
   H2O2 + trdrd -> 2 H2O + trdox  (cytosol)
   Genes: Thioredoxin or Thioredoxin

225. trans-Octodec-2-enoyl-ACP:NAD+ oxidoreductase (A-specific), EC 1.3.1.0
   NADH + H+ + trans-Octodec-2-enoyl-ACP -> NAD + Octodecanoyl-ACP  (cytosol)
   Genes: 1624__SBML_DOT?SBML_DOT__peg_._306

226. isotetradecanoyl-Diacylglycerol kinase, EC 2.7.1.107
   ATP + 1,2-Diisotetradecanoyl-sn-glycerol <-> ADP + 1,2-diisotetradecanoyl-sn-glycerol 3-phosphate  (cytosol)
   Genes: 1624__SBML_DOT?SBML_DOT__peg_._680

227. isotetradecanoyl-phosphatidate cytidylyltransferase, EC 2.7.7.41
   CTP + 1,2-diisotetradecanoyl-sn-glycerol 3-phosphate <-> PPi + H+ + CDP-1,2-diisotetradecanoylglycerol  (cytosol)
   Genes: 1624__SBML_DOT?SBML_DOT__peg_._407

228. rxn06759, EC 2.4.99.8
   CMP-N-acetylneuraminate + GM1 <-> CMP + H+ + GD1b  (cytosol)
   Genes: 1624__SBML_DOT?SBML_DOT__peg_._379

229. diacylglycerol kinase (n-C14:0), EC 2.7.1.107
   ATP + 1,2-Diacyl-sn-glycerol ditetradecanoyl <-> ADP + 1,2-ditetradecanoyl-sn-glycerol 3-phosphate  (cytosol)
   Genes: 1624__SBML_DOT?SBML_DOT__peg_._680

230. CDP-diacylglycerol synthetase (n-C14:0), EC 2.7.7.41
   CTP + 1,2-ditetradecanoyl-sn-glycerol 3-phosphate <-> PPi + H+ + CDP-1,2-ditetradecanoylglycerol  (cytosol)
   Genes: 1624__SBML_DOT?SBML_DOT__peg_._407

231. 2-dehydropantoate formaldehyde-lyase (3-methyl-2-oxobutanoate-forming), EC 2.1.2.11, 4.1.2.12
   2-Dehydropantoate <-> Formaldehyde + 3-Methyl-2-oxobutanoate  (cytosol)
   Genes: 1624__SBML_DOT?SBML_DOT__peg_._516

232. formaldehyde:NAD+ oxidoreductase (mycothiol-formylating), EC 1.2.1.-, 1.2.1.66
   NAD + Formaldehyde + Mycothiol <-> NADH + H+ + S-Formylmycothiol  (cytosol)
   Genes: 1624__SBML_DOT?SBML_DOT__peg_._148

233. diacylglycerol kinase (n-C16:1), EC 2.7.1.107
   ATP + 1,2-Diacyl-sn-glycerol dihexadec-9-enoyl <-> ADP + 1,2-dihexadec-9-enoyl-sn-glycerol 3-phosphate  (cytosol)
   Genes: 1624__SBML_DOT?SBML_DOT__peg_._680

234. CDP-diacylglycerol synthetase (n-C16:1), EC 2.7.7.41
   CTP + 1,2-dihexadec-9-enoyl-sn-glycerol 3-phosphate <-> PPi + H+ + CDP-1,2-dihexadec-9-enoylglycerol  (cytosol)
   Genes: 1624__SBML_DOT?SBML_DOT__peg_._407

235. TECA4S
   H2O + 30 UDP-glucose + 30 UDP-N-acetyl-D-galactosamine -> 30 UDP + 30 H+ + 30 UMP + tcam  (cytosol)

236. 2-octaprenyl-6-methoxyphenol hydroxylase
   O2 + 2-Octaprenyl-6-methoxyphenol -> H2O + 2-Octaprenyl-6-methoxy-1,4-benzoquinone  (cytosol)

237. (S)-2-methylbutanoyl-CoA:oxygen 2,3-oxidoreductase, EC 1.3.99.2
   2 H2O + 2 Tiglyl-CoA -> O2 + 2 2-Methylbutyryl-CoA  (cytosol)

238. Lysophospholipase L1 (2-acylglycerophosphoglycerol, n-C18:0) (periplasm), EC 3.1.1.5
   H+ + ocdca + Glycerophosphoglycerol -> H2O + 1-Acyl-sn-glycero-3-phosphoglycerol octadecanoyl  (cytosol)

239. Phospholipase A2 (phosphatidylglycerol, n-C18:0) (periplasm), EC 3.1.1.4
   H+ + ocdca + 1-Acyl-sn-glycero-3-phosphoglycerol octadecanoyl -> H2O + Phosphatidylglycerol dioctadecanoyl  (cytosol)

240. stearoyl-cardiolipin synthase
   2 Phosphatidylglycerol dioctadecanoyl -> Glycerol + Stearoylcardiolipin (B. subtilis)  (cytosol)

241. Adenosine 3',5'-bisphosphate 3'-phosphohydrolase, EC 3.1.3.7
   H2O + Adenosine 3-5-bisphosphate -> Phosphate + AMP  (cytosol)

242. stearoyl-UDP-glucosyltransferase (monoglucosyl)
   UDP-glucose + 1,2-Diacyl-sn-glycerol dioctadecanoyl -> UDP + Monoglucosyl-1,2 distearoylglycerol  (cytosol)

243. stearoyl-UDP-glucosyltransferase (diglucosyl)
   UDP-glucose + Monoglucosyl-1,2 distearoylglycerol -> UDP + Diglucosyl-1,2 distearoylglycerol  (cytosol)

244. stearoyl-lipoteichoic acid synthesis (n=24), linked, unsubstituted, EC 2.7.8.12
   24 CDPglycerol + Diglucosyl-1,2 distearoylglycerol -> 24 CMP + 24 H+ + Stearoyllipoteichoic acid (n=24), linked, unsubstituted  (cytosol)

245. stearoyl-lipoteichoic acid synthesis (n=24), unlinked, D-alanine substituted
   24 ATP + 24 D-Alanine + Stearoyllipoteichoic acid (n=24), linked, unsubstituted -> 24 PPi + 24 AMP + 48 H+ + Stearoyllipoteichoic acid (n=24), linked, D-alanine substituted  (cytosol)
   Genes: 1624__SBML_DOT?SBML_DOT__peg_._673

246. stearoyl-lipoteichoic acid synthesis (n=24), linked, N-acetylglucosamine substituted, EC 2.7.8.-
   24 UDP-N-acetylglucosamine + Stearoyllipoteichoic acid (n=24), linked, unsubstituted -> 24 UDP + Stearoyllipoteichoic acid (n=24), linked, N-acetyl-D-glucosamine  (cytosol)

247. stearoyl-lipoteichoic acid synthesis (n=24), linked, glucose substituted, EC 2.4.1.52
   24 UDP-glucose + Stearoyllipoteichoic acid (n=24), linked, unsubstituted -> 24 UDP + Stearoyllipoteichoic acid (n=24), linked, glucose substituted  (cytosol)

248. 2-octaprenylphenol hydroxylase
   O2 + 2 2-Octaprenylphenol -> 2 2-Octaprenyl-6-hydroxyphenol  (cytosol)

249. S-adenosylmethione:2-demthylmenaquinone methyltransferase (menaquinone 7)
   S-Adenosyl-homocysteine + H+ + Menaquinone 7 -> S-Adenosyl-L-methionine + 2dmmq7  (cytosol)

250. 1,4-dihydroxy-2-naphthoate octaprenyltransferase
   NADH + CO2 + PPi + H+ + 2dmmq7 -> NAD + 1-4-Dihydroxy-2-naphthoate + all-trans-Heptaprenyl diphosphate  (cytosol)

251. rxn12008, EC 2.5.1.-
   Isopentenyldiphosphate + all-trans-Heptaprenyl diphosphate -> PPi + H+ + Farnesylfarnesylgeraniol  (cytosol)

252. isoheptadecanoyl-UDP-glucosyltransferase (monoglucosyl)
   UDP-glucose + 1,2-Diisoheptadecanoyl-sn-glycerol -> UDP + Monoglucosyl-1,2 diisoheptadecanoylglycerol  (cytosol)

253. isoheptadecanoyl-UDP-glucosyltransferase (diglucosyl)
   UDP-glucose + Monoglucosyl-1,2 diisoheptadecanoylglycerol -> UDP + Diglucosyl-1,2 diisoheptadecanoylglycerol  (cytosol)

254. isoheptadecanoyl-lipoteichoic acid synthesis (n=24), linked, unsubstituted, EC 2.7.8.12
   24 CDPglycerol + Diglucosyl-1,2 diisoheptadecanoylglycerol -> 24 CMP + 24 H+ + Isoheptadecanoyllipoteichoic acid (n=24), linked, unsubstituted  (cytosol)

255. isoheptadecanoyl-lipoteichoic acid synthesis (n=24), unlinked, D-alanine substituted
   24 ATP + 24 D-Alanine + Isoheptadecanoyllipoteichoic acid (n=24), linked, unsubstituted -> 24 PPi + 24 AMP + 48 H+ + Isoheptadecanoyllipoteichoic acid (n=24), linked, D-alanine substituted  (cytosol)
   Genes: 1624__SBML_DOT?SBML_DOT__peg_._673

256. isoheptadecanoyl-lipoteichoic acid synthesis (n=24), linked, glucose substituted, EC 2.4.1.52
   24 UDP-glucose + Isoheptadecanoyllipoteichoic acid (n=24), linked, unsubstituted -> 24 UDP + Isoheptadecanoyllipoteichoic acid (n=24), linked, glucose substituted  (cytosol)

257. isoheptadecanoyl-lipoteichoic acid synthesis (n=24), linked, N-acetylglucosamine substituted, EC 2.7.8.-
   24 UDP-N-acetylglucosamine + Isoheptadecanoyllipoteichoic acid (n=24), linked, unsubstituted -> 24 UDP + Isoheptadecanoyllipoteichoic acid (n=24), linked, N-acetyl-D-glucosamine  (cytosol)

258. Lysophospholipase L2 (2-acylglycerophosphoethanolamine, n-C18:0), EC 3.1.1.5
   H+ + Glycerophosphoethanolamine + ocdca -> H2O + 2-Acyl-sn-glycero-3-phosphoethanolamine (n-C18:0)  (cytosol)

259. Phospholipase A1 (phosphatidylethanolamine, n-C18:0) (periplasm), EC 3.1.1.32
   H+ + ocdca + 2-Acyl-sn-glycero-3-phosphoethanolamine (n-C18:0) -> H2O + phosphatidylethanolamine dioctadecanoyl  (cytosol)

260. anteisoheptadecanoyl-UDP-glucosyltransferase (monoglucosyl)
   UDP-glucose + 1,2-Dianteisoheptadecanoyl-sn-glycerol -> UDP + Monoglucosyl-1,2 dianteisoheptadecanoylglycerol  (cytosol)

261. anteisoheptadecanoyl-UDP-glucosyltransferase (diglucosyl)
   UDP-glucose + Monoglucosyl-1,2 dianteisoheptadecanoylglycerol -> UDP + Diglucosyl-1,2 dianteisoheptadecanoylglycerol  (cytosol)

262. anteisoheptadecanoyl-lipoteichoic acid synthesis (n=24), linked, unsubstituted, EC 2.7.8.12
   24 CDPglycerol + Diglucosyl-1,2 dianteisoheptadecanoylglycerol -> 24 CMP + 24 H+ + Anteisoheptadecanoyllipoteichoic acid (n=24), linked, unsubstituted  (cytosol)

263. anteisoheptadecanoyl-lipoteichoic acid synthesis (n=24), unlinked, D-alanine substituted
   24 ATP + 24 D-Alanine + Anteisoheptadecanoyllipoteichoic acid (n=24), linked, unsubstituted -> 24 PPi + 24 AMP + 48 H+ + Anteisoheptadecanoyllipoteichoic acid (n=24), linked, D-alanine substituted  (cytosol)
   Genes: 1624__SBML_DOT?SBML_DOT__peg_._673

264. anteisoheptadecanoyl-lipoteichoic acid synthesis (n=24), linked, glucose substituted, EC 2.4.1.52
   24 UDP-glucose + Anteisoheptadecanoyllipoteichoic acid (n=24), linked, unsubstituted -> 24 UDP + Anteisoheptadecanoyllipoteichoic acid (n=24), linked, glucose substituted  (cytosol)

265. anteisoheptadecanoyl-lipoteichoic acid synthesis (n=24), linked, N-acetylglucosamine substituted, EC 2.7.8.-
   24 UDP-N-acetylglucosamine + Anteisoheptadecanoyllipoteichoic acid (n=24), linked, unsubstituted -> 24 UDP + Anteisoheptadecanoyllipoteichoic acid (n=24), linked, N-acetyl-D-glucosamine  (cytosol)

266. CDP-glycerol:poly(glycerophosphate) glycerophosphotransferase, EC 2.7.8.12
   45 CDPglycerol + N-Acetyl-beta-D-mannosaminyl-1,4-N-acetyl-D- glucosaminyldiphosphoundecaprenol -> 45 CMP + 45 H+ + Prenol-45n teichoic acid  (cytosol)

267. D-alanine-poly(phosphoribitol) ligase, EC 6.1.1.13
   45 ATP + 45 D-Alanine + Prenol-45n teichoic acid -> 45 PPi + 45 AMP + 90 H+ + Prenol-45n teichoic acid-alanine substituted  (cytosol)
   Genes: 1624__SBML_DOT?SBML_DOT__peg_._673 and 1624__SBML_DOT?SBML_DOT__peg_._675 and 1624__SBML_DOT?SBML_DOT__peg_._676

268. Poly(glycerol-phosphate) alpha-glucosyltransferase, EC 2.4.1.52
   45 UDP-glucose + Prenol-45n teichoic acid -> 45 UDP + Prenol-45n teichoic acid-glucose substituted  (cytosol)

269. biotin-carboxyl-carrier-protein:carbon-dioxide ligase (ADP-forming), EC 6.3.4.14
   ATP + H2CO3 + Holo-[carboxylase] <-> ADP + Phosphate + H+ + Carboxybiotin-carboxyl-carrier protein  (cytosol)
   Genes: 1624__SBML_DOT?SBML_DOT__peg_._162 and 1624__SBML_DOT?SBML_DOT__peg_._301 and 1624__SBML_DOT?SBML_DOT__peg_._303

270. Acetyl-CoA:carbon-dioxide ligase (ADP-forming), EC 6.4.1.2
   Acetyl-CoA + Carboxybiotin-carboxyl-carrier protein -> Malonyl-CoA + Holo-[carboxylase]  (cytosol)
   Genes: 1624__SBML_DOT?SBML_DOT__peg_._304 and 1624__SBML_DOT?SBML_DOT__peg_._305

271. glycogen synthase (ADPGlc), EC 2.4.1.21
   ADPglucose + glycogen(n-1) <-> ADP + Glycogen  (cytosol)
   Genes: 1624__SBML_DOT?SBML_DOT__peg_._1110

272. 1,4-alpha-glucan-branching enzyme
   Phosphate + Glycogen <-> Glucose-1-phosphate + glycogen(n-1)  (cytosol)
   Genes: 1624__SBML_DOT?SBML_DOT__peg_._1109